One subsystem of Path2Models BMID000000141192, a genome-scale metabolic model of Lactobacillus casei (strain Zhang): 2 reactions and 1 gene.
The model assigns no subsystems; reactions are grouped by the KEGG pathway of their KEGG reaction, so a group may be only a fragment of its pathway. Arrows are two-way because the pipeline did not curate directions.

1. (N-Acetylneuraminyl)-galactosylglucosylceramide N-acetylgalactosaminyltransferase, EC 2.4.1.165, 2.4.1.92
   H(+) + UDP + beta-D-GalNAc-(1->4)-[alpha-Neu5Ac-(2->3)]-beta-D-Gal-(1->4)-beta-D-Glc-(1<->1')-Cer <-> UDP-N-acetyl-alpha-D-galactosamine + alpha-N-acetylneuraminyl-(2->3)-alpha-D-galactosyl-(1->4)-beta-D-glucosyl-(1<->1)-ceramide  (intracellular)
   Genes: LCAZH_0311
   KEGG R04584, R04615

2. N-Acetyl-D-galactosaminyl-(N-acetylneuraminyl)-D-galactosyl-D- glucosylceramide N-acetylhexosaminohydrolase, EC 3.2.1.52
   H2O + beta-D-GalNAc-(1->4)-[alpha-Neu5Ac-(2->3)]-beta-D-Gal-(1->4)-beta-D-Glc-(1<->1')-Cer <-> N-acetyl-D-galactosamine + alpha-N-acetylneuraminyl-(2->3)-alpha-D-galactosyl-(1->4)-beta-D-glucosyl-(1<->1)-ceramide  (intracellular)
   Genes: LCAZH_0311
   KEGG R04586, R06004

Subsystem: Glycosphingolipid biosynthesis - ganglio series